Marvinbryantia_formatexigens_I_52_DSM_14469 (opencobra/cobratoolbox): Peptide metabolism
Organism: Marvinbryantia formatexigens
18 reactions and 3 genes.

1. Hydrolysis of L-alanyl-L-aspartate (ALAASP1c)
   H2O + L-alanyl-L-aspartate ⇌ L-aspartate(1-) + L-alanine  (cytosol)
   Genes: 478749.5.peg.2636 or 478749.5.peg.3335 or 478749.5.peg.4186

2. Hydrolysis of L-alanyl-L-glutamine (ALAGLN1c)
   H2O + L-alanyl-L-glutamine ⇌ L-glutamine + L-alanine  (cytosol)
   Genes: 478749.5.peg.2636 or 478749.5.peg.3335 or 478749.5.peg.4186

3. Hydrolysis of L-alanyl-L-glutamate (ALAGLU1c)
   H2O + L-alanyl-L-glutamate ⇌ L-glutamate(1-) + L-alanine  (cytosol)
   Genes: 478749.5.peg.2636 or 478749.5.peg.3335 or 478749.5.peg.4186

4. Hydrolysis of L-alanylglycine (ALAGLY1c)
   H2O + L-alanylglycine ⇌ Glycine + L-alanine  (cytosol)
   Genes: 478749.5.peg.2636 or 478749.5.peg.3335 or 478749.5.peg.4186

5. Hydrolysis of L-alanyl-L-histidine (ALAHIS1c)
   H2O + L-alanyl-L-histidine ⇌ L-alanine + L-histidine  (cytosol)
   Genes: 478749.5.peg.2636 or 478749.5.peg.3335 or 478749.5.peg.4186

6. Hydrolysis of L-alanyl-L-leucine (ALALEU1c)
   H2O + L-alanyl-L-leucine ⇌ L-alanine + L-leucine  (cytosol)
   Genes: 478749.5.peg.2636 or 478749.5.peg.3335 or 478749.5.peg.4186

7. Hydrolysis of L-alanyl-L-threonine (ALATHR1c)
   H2O + L-alanyl-L-threonine ⇌ L-alanine + L-threonine  (cytosol)
   Genes: 478749.5.peg.2636 or 478749.5.peg.3335 or 478749.5.peg.4186

8. Hydrolysis of L-methionyl-L-alanine (METALA1c)
   H2O + L-methionyl-L-alanine ⇌ L-alanine + L-methionine  (cytosol)
   Genes: 478749.5.peg.2636 or 478749.5.peg.3335 or 478749.5.peg.4186

9. Hydrolysis of Glycyl-L-methionine (GLYMET1c)
   H2O + Glycyl-L-methionine ⇌ Glycine + L-methionine  (cytosol)
   Genes: 478749.5.peg.2636 or 478749.5.peg.3335 or 478749.5.peg.4186

10. Hydrolysis of Glycyl-L-asparagine (GLYASN1c)
   H2O + Glycyl-L-asparagine ⇌ Glycine + L-asparagine  (cytosol)
   Genes: 478749.5.peg.2636 or 478749.5.peg.3335 or 478749.5.peg.4186

11. Hydrolysis of Glycyl-L-aspartate (GLYASP1c)
   H2O + Glycyl-L-aspartate ⇌ Glycine + L-aspartate(1-)  (cytosol)
   Genes: 478749.5.peg.2636 or 478749.5.peg.3335 or 478749.5.peg.4186

12. Hydrolysis of Glycyl-L-glutamine (GLYGLN1c)
   H2O + Glycyl-L-glutamine ⇌ Glycine + L-glutamine  (cytosol)
   Genes: 478749.5.peg.2636 or 478749.5.peg.3335 or 478749.5.peg.4186

13. Hydrolysis of Glycyl-L-glutamate (GLYGLU1c)
   H2O + Glycyl-L-glutamate ⇌ L-glutamate(1-) + Glycine  (cytosol)
   Genes: 478749.5.peg.2636 or 478749.5.peg.3335 or 478749.5.peg.4186

14. hydrolysis of Glycylleucine in the small intestine for cellular uptake (GLYLEUHYDROc), EC 3.4.11.2
   H2O + Glycylleucine ⇌ Glycine + L-leucine  (cytosol)
   Genes: 478749.5.peg.2636 or 478749.5.peg.3335 or 478749.5.peg.4186

15. hydrolysis of glycylphenylalanine (GLYPHEHYc), EC 3.4.11.2, 3.4.13
   H2O + Glycylphenylalanine ⇌ Glycine + L-phenylalanine  (cytosol)
   Genes: 478749.5.peg.2636 or 478749.5.peg.3335 or 478749.5.peg.4186

16. hydrolysis of Prolylglycine in the small intestine for cellular uptake (GLYPROPRO1c), EC 3.4.13.18
   H2O + Glycylproline ⇌ Glycine + L-proline  (cytosol)
   Genes: 478749.5.peg.2636 or 478749.5.peg.3335 or 478749.5.peg.4186

17. Hydrolysis of Glycyl-L-tyrosine (GLYTYR1c)
   H2O + Glycyl-L-tyrosine ⇌ Glycine + L-tyrosine  (cytosol)
   Genes: 478749.5.peg.2636 or 478749.5.peg.3335 or 478749.5.peg.4186

18. Gly-Cys aminopeptidase (AMPTASEGC)
   H2O + Gly-Cys → Glycine + L-cysteine  (cytosol)
   Genes: 478749.5.peg.2636 or 478749.5.peg.3335 or 478749.5.peg.4186

Genes: 478749.5.peg.2636, 478749.5.peg.3335, 478749.5.peg.4186